1496.3066.PATRIC.KEGGprot.bhi (csbl/cdifficile_diet_interactions): Lipoic acid metabolism
Organism: an organism or community that the file does not name
3 reactions and 4 genes.
The model file names no subsystems; reactions are grouped by the subsystem or pathway that their identifiers have in BiGG, VMH, KEGG or MetaCyc, so a group may be only a fragment of its pathway.
The model names genes by KEGG entries, such as cdf:CD630_00460. These are probably homologs, not this organism's own genes.

1. ATP:lipoate adenylyltransferase, EC 2.7.7.63
   ATP + (R)-Lipoic acid -> PPi + Lipoyl-AMP  (cytosol)
   Genes: cdf:CD630_00460 or cdf:CD630_07330 or cdf:CD630_16540

2. rxn07585, EC 2.7.7.63
   Lipoyl-AMP + Apoprotein <-> Protein N6-(lipoyl)lysine + AMP + 2 H+  (cytosol)
   Genes: cdf:CD630_00460 or cdf:CD630_07330 or cdf:CD630_16540

3. octanoyl-[acp]:protein N6-octanoyltransferase, EC 2.3.1.181
   Apoprotein + Octanoyl-ACP <-> Protein N6-(octanoyl)lysine + H+ + ACP  (cytosol)
   Genes: bdo:EL88_08185

Genes: cdf:CD630_00460, cdf:CD630_07330, cdf:CD630_16540, bdo:EL88_08185